Glutathione metabolism in Cutibacterium acnes HL067PA1
Subsystem of AGORA2 Cutibacterium acnes HL067PA1, a genome-scale metabolic model of Cutibacterium acnes HL067PA1, version 2.01. It holds 5 reactions and 9 genes.

1. Alanyl Aminopeptidase (Cys-Gly), EC 3.4.11.1, 3.4.11.2, 3.4.11.23, 3.4.13.-, 3.4.13.18
   L-cysteinylglycine + H2O → L-cysteine + Glycine  (cytosol)
   Genes: (HMPREF9608_RS00695 or HMPREF9608_RS09710) or HMPREF9608_RS09570 or (HMPREF9608_RS10495 or HMPREF9608_RS10490) or (HMPREF9608_RS10495 or HMPREF9608_RS10490) or WP_002517848.1
   Rhea 28786; KEGG R00899; MetaNetX MNXR95828

2. Gamma-Glutamylcysteine Synthetase, EC 6.3.2.2
   ATP + L-cysteine + L-glutamate → ADP + gamma-L-Glutamyl-L-cysteine + H+ + phosphate  (cytosol)
   Rhea 13288; KEGG R00894; MetaNetX MNXR100074

3. Glutathione Synthetase, EC 6.3.2.3
   ATP + gamma-L-Glutamyl-L-cysteine + Glycine → ADP + Reduced glutathione + H+ + phosphate  (cytosol)
   Rhea 13560; KEGG R00497; MetaNetX MNXR100450

4. Gamma-glutamyltransferase, EC 2.3.2.2
   L-cysteinylglycine + L-glutamate → Reduced glutathione + H2O  (cytosol)
   MetaNetX MNXR31648

5. trypanothione:hydroperoxide oxidoreductase
   N1,N8-Bis(glutathionyl)spermidine + Hydroperoxide ⇌ H2O + ROH + Trypanothione disulfide  (cytosol)
   Genes: WP_002514430.1 or WP_002515818.1 or WP_002524846.1